A KEGG organism pathway
Organism: Clostridium botulinum A ATCC 19397 (Prokaryotes > Bacteria > Clostridia > Clostridium)
The steps and any description are KEGG's general ones. This genome's genes are matched to them by orthology.

Reaction sequence 1
(1) 5-(2-Hydroxyethyl)-4-methylthiazole => 4-Methyl-5-(2-phosphooxyethyl)thiazole. ATP + 5-(2-Hydroxyethyl)-4-methylthiazole <=> ADP + 4-Methyl-5-(2-phosphooxyethyl)thiazole (R04448, EC 2.7.1.50). Catalysed by hydroxyethylthiazole kinase: thiM-1 (CLB_0491), thiM-2 (CLB_2193).
(2) New starting compound: 4-Amino-5-hydroxymethyl-2-methylpyrimidine => 4-Amino-2-methyl-5-(phosphooxymethyl)pyrimidine. ATP + 4-Amino-5-hydroxymethyl-2-methylpyrimidine <=> ADP + 4-Amino-2-methyl-5-(phosphooxymethyl)pyrimidine (R03471, EC 2.7.1.49). Catalysed by hydroxymethylpyrimidine/phosphomethylpyrimidine kinase: thiD-1 (CLB_0492), thiD-2 (CLB_0813).
(3) 4-Amino-2-methyl-5-(phosphooxymethyl)pyrimidine => 4-Amino-5-hydroxymethyl-2-methylpyrimidine diphosphate. ATP + 4-Amino-2-methyl-5-(phosphooxymethyl)pyrimidine <=> ADP + 4-Amino-5-hydroxymethyl-2-methylpyrimidine diphosphate (R04509, EC 2.7.4.7). Catalysed by hydroxymethylpyrimidine/phosphomethylpyrimidine kinase: thiD-1, thiD-2.
(4) 4-Amino-5-hydroxymethyl-2-methylpyrimidine diphosphate + 4-Methyl-5-(2-phosphooxyethyl)thiazole => Thiamin monophosphate. 4-Amino-5-hydroxymethyl-2-methylpyrimidine diphosphate + 4-Methyl-5-(2-phosphooxyethyl)thiazole <=> Diphosphate + Thiamin monophosphate (R03223, EC 2.5.1.3). Catalysed by thiamine-phosphate pyrophosphorylase: thiE (CLB_0490).

Reaction sequence 2 (genes listed for only part of it)
(1) Glycine + NAD+ => ADP-5-ethyl-4-methylthiazole-2-carboxylate. Reaction R12026. No gene is listed for this step.
(2) ADP-5-ethyl-4-methylthiazole-2-carboxylate => 2-(2-Carboxy-4-methylthiazol-5-yl)ethyl phosphate. Reaction R10711. No gene is listed for this step.
(3) New starting compound: Aminoimidazole ribotide => 4-Amino-2-methyl-5-(phosphooxymethyl)pyrimidine. Aminoimidazole ribotide + S-Adenosyl-L-methionine <=> 4-Amino-2-methyl-5-(phosphooxymethyl)pyrimidine + 5'-Deoxyadenosine + L-Methionine + Formate + CO (R03472, EC 4.1.99.17). Catalysed by phosphomethylpyrimidine synthase: thiC (CLB_2874).
(4) 4-Amino-2-methyl-5-(phosphooxymethyl)pyrimidine => 4-Amino-5-hydroxymethyl-2-methylpyrimidine diphosphate. Reaction R04509 (thiD-1, thiD-2), as in step 3 of reaction sequence 1.
(5) 4-Amino-5-hydroxymethyl-2-methylpyrimidine diphosphate + 2-(2-Carboxy-4-methylthiazol-5-yl)ethyl phosphate => Thiamin monophosphate. 4-Amino-5-hydroxymethyl-2-methylpyrimidine diphosphate + 2-(2-Carboxy-4-methylthiazol-5-yl)ethyl phosphate <=> Thiamin monophosphate + Diphosphate + CO2 (R10712, EC 2.5.1.3). Catalysed by thiamine-phosphate pyrophosphorylase: thiE.
(6) Thiamin monophosphate => Thiamin diphosphate. Reaction R00617. No gene is listed for this step.

Further reactions
  L-Tyrosine => Iminoglycine. L-Tyrosine + S-Adenosyl-L-methionine + Reduced acceptor <=> Iminoglycine + 4-Cresol + 5'-Deoxyadenosine + L-Methionine + Acceptor (R10246, EC 4.1.99.19). Catalysed by 2-iminoacetate synthase: CLB_3663.
  Thiamin monophosphate => Thiamine. Thiamin monophosphate + H2O <=> Thiamine + Orthophosphate (R02135, EC 3.1.3.100). Catalysed by ribosome biogenesis GTPase / thiamine phosphate phosphatase: rsgA (CLB_2376).
  Thiamine => Thiamin diphosphate. ATP + Thiamine <=> AMP + Thiamin diphosphate (R00619, EC 2.7.6.2). Catalysed by thiamine pyrophosphokinase: CLB_2374.
  Thiamin diphosphate => Thiamin monophosphate. Thiamin diphosphate + H2O <=> Thiamin monophosphate + Orthophosphate (R00615, EC 3.6.1.15, 3.6.1.-). Catalysed by nucleoside-triphosphatase: CLB_2858; ribosome biogenesis GTPase / thiamine phosphate phosphatase: rsgA.
  Thiamin diphosphate => Thiamin triphosphate. Thiamin diphosphate + ADP <=> Thiamin triphosphate + AMP (R11319, EC 2.7.4.3). Catalysed by adenylate kinase: adk (CLB_3516).
  Thiamine => 5-(2-Hydroxyethyl)-4-methylthiazole. Thiamine + Pyridine <=> Heteropyrithiamine + 5-(2-Hydroxyethyl)-4-methylthiazole (R02863, EC 2.5.1.2). Catalysed by thiamine pyridinylase: CLB_0812.
  D-Glyceraldehyde 3-phosphate + Pyruvate => 1-Deoxy-D-xylulose 5-phosphate. Pyruvate + D-Glyceraldehyde 3-phosphate <=> 1-Deoxy-D-xylulose 5-phosphate + CO2 (R05636, EC 2.2.1.7). Catalysed by 1-deoxy-D-xylulose-5-phosphate synthase: dxs (CLB_1818).
  [Enzyme]-cysteine + L-Cysteine => [Enzyme]-S-sulfanylcysteine. [Enzyme]-cysteine + L-Cysteine <=> [Enzyme]-S-sulfanylcysteine + L-Alanine (R07460, EC 2.8.1.7). Catalysed by cysteine desulfurase: iscS-1 (CLB_1213), nifS (CLB_2509).

Name of this pathway: Thiamine metabolism - Clostridium botulinum A ATCC 19397
KEGG pathway cba00730
Class: Metabolism > Metabolism of cofactors and vitamins

Modules complete in this genome
  Thiamine salvage pathway, HMP/HET => TMP (M00899)
